AGORA2 Bifidobacterium breve MCC 0476: Ubiquinone and other terpenoid-quinone biosynthesis
Organism: Bifidobacterium breve MCC 0476
18 reactions.

- chorismate => 4-hydroxybenzoate + Pyruvate in the cytosol. Chorismate pyruvate lyase (EC 4.1.3.40), no gene assigned.
- 4-hydroxybenzoate + all-trans-Octaprenyl diphosphate => 3-Octaprenyl-4-hydroxybenzoate + Diphosphate in the cytosol. Hydroxybenzoate octaprenyltransferase (EC 2.5.1.39), no gene assigned.
- 3-Octaprenyl-4-hydroxybenzoate + H+ => 2-Octaprenylphenol + CO2 in the cytosol. Octaprenyl-hydroxybenzoate decarboxylase (EC 4.1.1.-), no gene assigned.
- 2-Octaprenylphenol + 2 ATP + 3 H2O + NAD+ => 2-Octaprenyl-6-hydroxyphenol + 2 ADP + 3 H+ + NADH + 2 phosphate in the cytosol. 2-Octaprenylphenol hydroxylase (anaerobic), no gene assigned.
- 2-Octaprenyl-6-hydroxyphenol + S-Adenosyl-L-methionine => 2-Octaprenyl-6-methoxyphenol + S-Adenosyl-L-homocysteine + H+ in the cytosol. 2-octaprenyl-6-hydroxyphenol methylase (EC 2.1.1.222, 2.1.1.64), no gene assigned.
- 2-Octaprenyl-6-methoxyphenol + 2 ATP + 3 H2O + NAD+ => 2-Octaprenyl-6-methoxy-1,4-benzoquinol + 2 ADP + 3 H+ + NADH + 2 phosphate in the cytosol. 2-octaprenyl-6-methoxyphenol hydroxylase (anaerobic) (EC 1.14.13.-), no gene assigned.
- 2-Octaprenyl-6-methoxy-1,4-benzoquinol + S-Adenosyl-L-methionine => 2-Octaprenyl-3-methyl-6-methoxy- 1,4-benzoquinol + S-Adenosyl-L-homocysteine + H+ in the cytosol. 2-Octaprenyl-6-methoxy-benzoquinol methylase (EC 2.1.1.201), no gene assigned.
- 2-Octaprenyl-3-methyl-6-methoxy- 1,4-benzoquinol + 2 ATP + 3 H2O + NAD+ => 2-Octaprenyl-3-methyl-5-hydroxy-6-methoxy-1,4-benzoquinol + 2 ADP + 3 H+ + NADH + 2 phosphate in the cytosol. 2-Octaprenyl-3-methyl-6-methoxy-1,4-benzoquinol hydroxylase (anaerobic) (EC 1.14.13.-), no gene assigned.
- 2-Octaprenyl-3-methyl-5-hydroxy-6-methoxy-1,4-benzoquinol + S-Adenosyl-L-methionine => S-Adenosyl-L-homocysteine + H+ + Ubiquinol-8 in the cytosol. 3-Dimethylubiquinonol 3-methyltransferase (EC 2.1.1.64), no gene assigned.
- S-Adenosyl-L-homocysteine + H+ + Menaquinone 7 => 2-Demethylmenaquinone 7 + S-Adenosyl-L-methionine in the cytosol. S-adenosylmethione:2-demthylmenaquinone methyltransferase (menaquinone 7), reversed (EC 2.1.1.163), no gene assigned.
- 2-Demethylmenaquinone 7 + CO2 + NADH + Diphosphate => 1,4-Dihydroxy-2-naphthoate + all-trans-Heptaprenyl diphosphate + NAD+ in the cytosol. 1,4-dihydroxy-2-naphthoate polyprenyltransferase (EC 2.5.1.74), no gene assigned.
- 1,4-Dihydroxy-2-naphthoate + H+ + all-trans-Octaprenyl diphosphate => 2-Demethylmenaquinol 8 + CO2 + Diphosphate in the cytosol. 1,4-dihydroxy-2-naphthoate octaprenyltransferase (EC 2.5.1.74), no gene assigned.
- 2-Demethylmenaquinol 8 + S-Adenosyl-L-methionine => S-Adenosyl-L-homocysteine + H+ + Menaquinol 8 in the cytosol. S-adenosylmethione:2-demthylmenaquinole methyltransferase (menaquinone 8) (EC 2.1.1.163), no gene assigned.
- 2-Oxoglutarate + H+ + Isochorismate <=> 2-Succinyl-6-hydroxy-2,4-cyclohexadiene-1-carboxylate + CO2 + Pyruvate in the cytosol. 2 succinyl 6 hydroxy 2 4 cyclohexadiene 1 carboxylate synthase (EC 4.2.99.20, 2.2.1.9), no gene assigned.
- 2-Succinyl-6-hydroxy-2,4-cyclohexadiene-1-carboxylate => H2O + o-Succinylbenzoate in the cytosol. O-succinylbenzoate-CoA synthase (EC 4.2.1.-), no gene assigned.
- ATP + CoA + o-Succinylbenzoate => AMP + Diphosphate + O-Succinylbenzoyl-CoA in the cytosol. o-succinylbenzoate-CoA ligase (EC 6.2.1.26), no gene assigned.
- O-Succinylbenzoyl-CoA => CoA + 1,4-Dihydroxy-2-naphthoate in the cytosol. naphthoate synthase (EC 4.1.3.36), no gene assigned.
- chorismate <=> Isochorismate in the cytosol. isochorismate synthase (EC 5.4.99.6), no gene assigned.